Lactobacillus rhamnosus strain ASCC 3029 (Tjmoutinho/Lactobacillus): Pyrimidine metabolism
Organism: Lacticaseibacillus rhamnosus
45 reactions and 38 genes.
The model file names no subsystems; reactions are grouped by the subsystem or pathway that their identifiers have in BiGG, VMH, KEGG or MetaCyc, so a group may be only a fragment of its pathway.

- ATP + CMP + H+ ⇌ ADP + CDP in the cytosol. ATP:CMP phosphotransferase (EC 2.7.4.14, 2.7.4.25), encoded by 47715_._210_._peg_._1663.
- CDP + trdrd → H2O + dCDP + trdox in the cytosol. 2'-Deoxycytidine diphosphate:oxidized-thioredoxin 2'-oxidoreductase (EC 1.17.4.1), encoded by 47715_._210_._peg_._1753 and 47715_._210_._peg_._1754 and 47715_._210_._peg_._555.
- ATP + dCDP ⇌ ADP + dCTP in the cytosol. ATP:dCDP phosphotransferase (EC 2.7.4.6), encoded by 47715_._210_._peg_._545.
- 2 H2O + dCTP ⇌ PPi + NH3 + H+ + dUMP in the cytosol. dCTP aminohydrolase (dUMP-forming) (EC 3.5.4.30), encoded by 47715_._210_._peg_._1802.
- ATP + Deoxyuridine ⇌ ADP + H+ + dUMP in the cytosol. ATP:deoxyuridine 5'-phosphotransferase (EC 2.7.1.21), encoded by 47715_._210_._peg_._760.
- ATP + H+ + dUMP ⇌ ADP + dUDP in the cytosol. ATP:dUMP phosphotransferase (EC 2.7.4.4, 2.7.4.9), encoded by 47715_._210_._peg_._2385.
- ATP + dUDP ⇌ ADP + dUTP in the cytosol. ATP:dUDP phosphotransferase (EC 2.7.4.6), encoded by 47715_._210_._peg_._545.
- H2O + dUTP → PPi + 2 H+ + dUMP in the cytosol. dUTP nucleotidohydrolase (EC 3.6.1.19, 3.6.1.23), encoded by 47715_._210_._peg_._1046 or 47715_._210_._peg_._1438.
- 5-10-Methylenetetrahydrofolate + dUMP → dTMP + Dihydrofolate in the cytosol. 5,10-Methylenetetrahydrofolate:dUMP C-methyltransferase (EC 2.1.1.45), encoded by 47715_._210_._peg_._1672.
- ATP + Thymidine ⇌ ADP + H+ + dTMP in the cytosol. ATP:thymidine 5'-phosphotransferase (EC 2.7.1.21), encoded by 47715_._210_._peg_._760.
- ATP + H+ + dTMP ⇌ ADP + dTDP in the cytosol. ATP:dTMP phosphotransferase (EC 2.7.4.12, 2.7.4.13, 2.7.4.9), encoded by 47715_._210_._peg_._1610.
- ATP + dTDP ⇌ ADP + TTP in the cytosol. ATP:dTDP phosphotransferase (EC 2.7.4.6), encoded by 47715_._210_._peg_._545.
- ATP + H+ + dCMP ⇌ ADP + dCDP in the cytosol. ATP:dCMP phosphotransferase (EC 2.7.4.14, 2.7.4.25), encoded by 47715_._210_._peg_._1663.
- NADPH + H+ + trdox ⇌ NADP + trdrd in the cytosol. NADPH:oxidized-thioredoxin oxidoreductase (EC 1.6.4.5, 1.8.1.9), encoded by 47715_._210_._peg_._1484 or 47715_._210_._peg_._623.
- CTP + trdrd → H2O + dCTP + trdox in the cytosol. 2'-Deoxyuridine 5'-triphosphate:oxydized-thioredoxin 2'-oxidoreductase (EC 1.17.4.2), encoded by 47715_._210_._peg_._2268.
- UTP + trdrd → H2O + dUTP + trdox in the cytosol. 2'-Deoxyuridine 5'-triphosphate:oxydized-thioredoxin 2'-oxidoreductase (EC 1.17.4.2), encoded by 47715_._210_._peg_._2268.
- UDP + trdrd → H2O + dUDP + trdox in the cytosol. 2'-Deoxyuridine 5'-diphosphate:oxidized-thioredoxin 2'-oxidoreductase (EC 1.17.4.1), encoded by 47715_._210_._peg_._1753 and 47715_._210_._peg_._1754 and 47715_._210_._peg_._555.
- ATP + CDP ⇌ ADP + CTP in the cytosol. ATP:CDP phosphotransferase (EC 2.7.4.6), encoded by 47715_._210_._peg_._545.
- ATP + NH3 + UTP ⇌ ADP + Phosphate + CTP + 2 H+ in the cytosol. UTP:ammonia ligase(ADP-forming) (EC 6.3.4.2), encoded by 47715_._210_._peg_._234 or 47715_._210_._peg_._2020.
- H2O + H+ + dCMP → NH3 + dUMP in the cytosol. dCMP aminohydrolase (EC 3.5.4.12), encoded by 47715_._210_._peg_._1766.
- H2O + S-Dihydroorotate ⇌ H+ + N-Carbamoyl-L-aspartate in the cytosol. (S)-Dihydroorotate amidohydrolase (EC 3.5.2.3), encoded by 47715_._210_._peg_._1737.
- ITP + Cytidine ⇌ CMP + H+ + IDP in the cytosol. ITP:cytidine 5'-phosphotransferase (EC 2.7.1.48), encoded by 47715_._210_._peg_._1663.
- ITP + Uridine ⇌ H+ + IDP + UMP in the cytosol. ITP:uridine 5'-phosphotransferase (EC 2.7.1.48), encoded by 47715_._210_._peg_._2426.
- GTP + Uridine ⇌ GDP + H+ + UMP in the cytosol. GTP:uridine 5'-phosphotransferase (EC 2.7.1.48), encoded by 47715_._210_._peg_._2426.
- ATP + H+ + UMP ⇌ ADP + UDP in the cytosol. ATP:UMP phosphotransferase (EC 2.7.4.14, 2.7.4.22, 2.7.4.4), encoded by 47715_._210_._peg_._1247 or 47715_._210_._peg_._2385.
- ATP + Uridine ⇌ ADP + H+ + UMP in the cytosol. ATP:uridine 5'-phosphotransferase (EC 2.7.1.48), encoded by 47715_._210_._peg_._2426.
- GTP + Cytidine ⇌ GDP + CMP + H+ in the cytosol. GTP:cytidine 5'-phosphotransferase (EC 2.7.1.-, 2.7.1.48), encoded by 47715_._210_._peg_._2426.
- H2O + 2',3'-Cyclic CMP → H+ + 3'-CMP in the cytosol. 2',3'-Cyclic CMP 3'-nucleotidohydrolase (EC 3.1.4.16), encoded by 47715_._210_._peg_._1645.
- H2O + 2',3'-Cyclic UMP → H+ + 3'-UMP in the cytosol. 2',3'-Cyclic UMP 3'-nucleotidohydrolase (EC 3.1.4.16), encoded by 47715_._210_._peg_._1645.
- H2O + 2 ATP + L-Glutamine + H2CO3 → 2 ADP + Phosphate + L-Glutamate + 2 H+ + Carbamoylphosphate in the cytosol. hydrogen-carbonate:L-glutamine amido-ligase (ADP-forming, carbamate-phosphorylating) (EC 6.3.5.5), encoded by 47715_._210_._peg_._1735 and 47715_._210_._peg_._1736.
- L-Aspartate + Carbamoylphosphate → Phosphate + H+ + N-Carbamoyl-L-aspartate in the cytosol. Carbamoyl-phosphate:L-aspartate carbamoyltransferase (EC 2.1.3.2), encoded by 47715_._210_._peg_._1738.
- ATP + Cytidine ⇌ ADP + CMP + H+ in the cytosol. ATP:cytidine 5'-phosphotransferase (EC 2.7.1.-, 2.7.1.213, 2.7.1.48), encoded by 47715_._210_._peg_._2426.
- H2O + H+ + Deoxycytidine → NH3 + Deoxyuridine in the cytosol. Deoxycytidine aminohydrolase (EC 3.5.4.14, 3.5.4.5), encoded by 47715_._210_._peg_._1802 or 47715_._210_._peg_._2395.
- Phosphate + Deoxyuridine ⇌ Uracil + deoxyribose-1-phosphate in the cytosol. deoxyuridine:orthophosphate 2-deoxy-D-ribosyltransferase (EC 2.4.2.1, 2.4.2.23, 2.4.2.3), encoded by 47715_._210_._peg_._15 or 47715_._210_._peg_._2879.
- Uracil + ribose-5-phosphate → H2O + Pseudouridine 5'-phosphate in the cytosol. uracil hydro-lyase (adding D-ribose 5-phosphate;pseudouridine-5'-phosphate-forming) (EC 3.2.-.-, 4.2.1.70), encoded by 47715_._210_._peg_._1421 and 47715_._210_._peg_._1657 and 47715_._210_._peg_._1741.
- Uracil + PRPP → PPi + H+ + UMP in the cytosol. UMP:diphosphate phospho-alpha-D-ribosyltransferase (EC 2.4.2.9), encoded by 47715_._210_._peg_._1740 and 47715_._210_._peg_._766.
- Phosphate + Uridine ⇌ Uracil + Ribose 1-phosphate in the cytosol. Uridine:phosphate alpha-D-ribosyltransferase (EC 2.4.2.2, 2.4.2.3), encoded by 47715_._210_._peg_._2879 or 47715_._210_._peg_._1122.
- Phosphate + Cytidine ⇌ Cytosine + Ribose 1-phosphate in the cytosol. Cytidine:orthophosphate alpha-D-ribosyltransferase (EC 2.4.2.2), encoded by 47715_._210_._peg_._2879.
- O2 + S-Dihydroorotate → H2O2 + Orotate in the cytosol. (S)-dihydroorotate:fumarate oxidoreductase (EC 1.3.3.1, 1.3.98.1), encoded by 47715_._210_._peg_._2499.
- PRPP + Orotate → PPi + H+ + Orotidylic acid in the cytosol. Orotidine-5'-phosphate:diphosphate phospho-alpha-D-ribosyl-transferase (EC 2.4.2.10), encoded by 47715_._210_._peg_._1732 or 47715_._210_._peg_._2518.
- H+ + Orotidylic acid → CO2 + UMP in the cytosol. orotidine-5'-phosphate carboxy-lyase (UMP-forming) (EC 4.1.1.23), encoded by 47715_._210_._peg_._1733.
- H2O + H+ + Cytidine → NH3 + Uridine in the cytosol. Cytidine aminohydrolase (EC 3.5.4.5), encoded by 47715_._210_._peg_._1802 or 47715_._210_._peg_._2395.
- ATP + UDP ⇌ ADP + UTP in the cytosol. ATP:UDP phosphotransferase (EC 2.7.4.6), encoded by 47715_._210_._peg_._545.
- H2O + ATP + L-Glutamine + UTP → ADP + Phosphate + L-Glutamate + CTP + 2 H+ in the cytosol. UTP:L-glutamine amido-ligase (ADP-forming) (EC 6.3.4.2), encoded by 47715_._210_._peg_._234 or 47715_._210_._peg_._2020.
- UTP + Cytidine ⇌ UDP + CMP + H+ in the cytosol. UTP:cytidine 5'-phosphotransferase (EC 2.7.1.48), encoded by 47715_._210_._peg_._2426.